Model Exported from COBRA Toolbox (emilpaulitz/PCM): MetaCyc:L-homoserine biosynthesis
Organism: an organism or community that the file does not name
5 reactions and 3 genes.

reaction | equation | compartment | EC | gene rule | PMID
R00480_EXP_1: ATP:L-aspartate 4-phosphotransferase | Adenosine 5-triphosphate + Aspartate + 42.631 prot_G00850 -> Adenosine 5-diphosphate + Aspartyl-4-phosphate | chloroplast | 2.7.2.4 | ATTsu_0_3G11090 | -
R02291_REV: L-Aspartate-4-semialdehyde:NADP+ oxidoreductase (phosphorylating) (reversible) | NADPH + H+, proton + Aspartyl-4-phosphate + 0.447799 prot_standard -> NADP+ + Orthophosphate + Aspartate 4-semialdehyde | chloroplast | 1.2.1.11 | - | -
R02291: L-Aspartate-4-semialdehyde:NADP+ oxidoreductase (phosphorylating) | NADP+ + Orthophosphate + Aspartate 4-semialdehyde + 0.447799 prot_standard -> NADPH + H+, proton + Aspartyl-4-phosphate | chloroplast | 1.2.1.11 | - | -
R00480_EXP_2: ATP:L-aspartate 4-phosphotransferase | Adenosine 5-triphosphate + Aspartate + 69.8615 prot_G00966 -> Adenosine 5-diphosphate + Aspartyl-4-phosphate | chloroplast | 2.7.2.4 | ATTsu_0_4G27140 | -
R00480_EXP_3: ATP:L-aspartate 4-phosphotransferase | Adenosine 5-triphosphate + Aspartate + 43.3834 prot_G01564 -> Adenosine 5-diphosphate + Aspartyl-4-phosphate | chloroplast | 2.7.2.4 | ATTsu_0_5G21140 | -

Genes: ATTsu_0_3G11090, ATTsu_0_4G27140, ATTsu_0_5G21140